Biotin metabolism in an organism or community that the file does not name
Subsystem of iJV803_M_album_BG8_GEM_R_full_version_updated (bgreen0202/Biol499), a genome-scale metabolic model of an organism or community that the file does not name. It holds 3 reactions and 3 genes.
The model file names no subsystems; reactions are grouped by the subsystem or pathway that their identifiers have in BiGG, VMH, KEGG or MetaCyc, so a group may be only a fragment of its pathway.

1. S-Adenosyl-L-methionine:8-amino-7-oxononanoate aminotransferase (rxn02312_c), EC 2.6.1.62
   Adenosyl-L-methionine-c + 8-Amino-7-oxononanoate-c ⇌ 7-8-Diaminononanoate-c + Adenosyl-4-methylthio-2-oxobutanoate-c  (cytosol)
   Genes: Malb_2299

2. 7,8-Diaminononanoate:carbon-dioxide cyclo-ligase (rxn02277_c), EC 6.3.3.3
   ATP-c + CO2-e + 7-8-Diaminononanoate-c → 3 H-e + ADP-c + Phosphate-e + Dethiobiotin-c  (cytosol)
   Genes: Malb_871

3. 6-Carboxyhexanoyl-CoA:L-alanine C-carboxyhexanoyltransferase (rxn02297_c), EC 2.3.1.47
   H-e + L-Alanine-c + Pimeloyl-CoA-c → CoA-c + CO2-e + 8-Amino-7-oxononanoate-c  (cytosol)
   Genes: Malb_438

Genes: Malb_2299, Malb_871, Malb_438